Cardiolipin Biosynthesis CL(13:0/14:0/i-18:0/a-21:0) (SMP0303820)

Organism: Mus musculus
Category: Metabolite Pathway / Metabolic

Reactions among these elements:
1. Dihydroxyacetone phosphate + NADH => Glycerol 3-phosphate + NAD; enzyme: Glycerol-3-phosphate dehydrogenase [NAD(+)], cytoplasmic (Gpd1)

Proteins:
Glycerol-3-phosphate dehydrogenase [NAD(+)], cytoplasmic (Gpd1, P13707); Glycerol-3-phosphate dehydrogenase [NAD(+)], cytoplasmic (Gpd1, Q5DTS5); 1-Acyl-sn-glycerol-3-phosphate acyltransferase epsilon (Agpat5, Q9D1E8); 1-acyl-sn-glycerol-3-phosphate acyltransferase epsilon (Agpat5, Q8CGN6); Phosphatidate cytidylyltransferase 2 (Cds2, Q99L43); Phosphatidate cytidylyltransferase 2 (Cds2, Q6NSU1); CDP-diacylglycerol--glycerol-3-phosphate 3-phosphatidyltransferase, mitochondrial (Pgs1, Q8BHF7); CDP-diacylglycerol--glycerol-3-phosphate 3-phosphatidyltransferase, mitochondrial (Pgs1, Q8R4R7); Phosphatidylglycerophosphatase and protein-tyrosine phosphatase 1 (Ptpmt1, Q66GT5); Phosphatidylglycerophosphatase and protein-tyrosine phosphatase 1 (Ptpmt1, Q9D622); Glycerol-3-phosphate acyltransferase; Cardiolipin synthase

Genes in the diagram:
Gpam, Crls1

Metabolites:
CDP-DG(i-18:0/a-21:0); Coenzyme A; Cytidine monophosphate; Cytidine triphosphate; Dihydroxyacetone phosphate; Glycerol 3-phosphate; Hydrogen Ion; NAD; NADH; PG(16:0/16:0); Phosphate; Pyrophosphate; Tetradecanoyl-CoA ; Tridecanoyl-CoA; Water

Summary:
Cardiolipin (CL) is an important component of the inner mitochondrial membrane where it constitutes about 20% of the total lipid composition. It is essential for the optimal function of numerous enzymes that are involved in mitochondrial energy metabolism (Wikipedia). Cardiolipin biosynthesis occurs mainly in the mitochondria, but there also exists an alternative synthesis route for CDP-diacylglycerol that takes place in the endoplasmic reticulum. This second route may supplement this pathway. All membrane-localized enzymes are coloured dark green in the image. First, dihydroxyacetone phosphate (or glycerone phosphate) from glycolysis is used by the cytosolic enzyme glycerol-3-phosphate dehydrogenase [NAD(+)] to synthesize sn-glycerol 3-phosphate. Second, the mitochondrial outer membrane enzyme glycerol-3-phosphate acyltransferase esterifies an acyl-group to the sn-1 position of sn-glycerol 3-phosphate to form 1-acyl-sn-glycerol 3-phosphate (lysophosphatidic acid or LPA). Third, the enzyme 1-acyl-sn-glycerol-3-phosphate acyltransferase converts LPA into phosphatidic acid (PA or 1,2-diacyl-sn-glycerol 3-phosphate) by esterifying an acyl-group to the sn-2 position of the glycerol backbone. PA is then transferred to the inner mitochondrial membrane to continue cardiolipin synthesis. Fourth, magnesium-dependent phosphatidate cytidylyltransferase catalyzes the conversion of PA into CDP-diacylglycerol. Fifth, CDP-diacylglycerol--glycerol-3-phosphate 3-phosphatidyltransferase synthesizes phosphatidylglycerophosphate (PGP). Sixth, phosphatidylglycerophosphatase and protein-tyrosine phosphatase dephosphorylates PGP to form phosphatidylglycerol (PG). Last, cardiolipin synthase catalyzes the synthesis of cardiolipin by transferring a phosphatidyl group from a second CDP-diacylglycerol to PG. It requires a divalent metal cation cofactor.

References:
PMID 3027100, PMID 3755721, PMID 3015943, PMID 1721057, PMID 16682971, PMID 16141072